A KEGG organism pathway
Organism: Janthinobacterium sp. 17J80-10 (Prokaryotes > Bacteria > Betaproteobacteria > Janthinobacterium)
The steps and any description are KEGG's general ones. This genome's genes are matched to them by orthology.

Reactions:
  trans-3-Hydroxycinnamate => trans-2,3-Dihydroxycinnamate. trans-3-Hydroxycinnamate + Oxygen + NADH + H+ <=> trans-2,3-Dihydroxycinnamate + H2O + NAD+ (R06787, EC 1.14.13.127). Catalysed by 3-(3-hydroxy-phenyl)propionate hydroxylase: EKL02_08295.
  2-Hydroxy-2,4-pentadienoate => 4-Hydroxy-2-oxopentanoate. 2-Hydroxy-2,4-pentadienoate + H2O <=> 4-Hydroxy-2-oxopentanoate (R02601, EC 4.2.1.80). Catalysed by 2-keto-4-pentenoate hydratase: EKL02_17130.
  5-Carboxy-2-pentenoyl-CoA => (3S)-3-Hydroxyadipyl-CoA. 5-Carboxy-2-pentenoyl-CoA + H2O <=> (3S)-3-Hydroxyadipyl-CoA (R06942, EC 4.2.1.17). Catalysed by enoyl-CoA hydratase: EKL02_17340.
  3-(3-Hydroxyphenyl)propanoic acid => 3-(2,3-Dihydroxyphenyl)propanoate. 3-(3-Hydroxyphenyl)propanoic acid + Oxygen + NADH + H+ <=> 3-(2,3-Dihydroxyphenyl)propanoate + H2O + NAD+ (R06786, EC 1.14.13.127). Catalysed by 3-(3-hydroxy-phenyl)propionate hydroxylase: EKL02_08295.
  Phenylpyruvate <=> L-Phenylalanine. L-Phenylalanine + 2-Oxoglutarate <=> Phenylpyruvate + L-Glutamate (R00694, EC 2.6.1.57, 2.6.1.9). Catalysed by histidinol-phosphate aminotransferase: EKL02_03610; aromatic-amino-acid transaminase: EKL02_09915, EKL02_13655.
  D-Phenylalanine => Phenylpyruvate. D-Phenylalanine + H2O + Quinone <=> Phenylpyruvate + Ammonia + Hydroquinone (R01374, EC 1.4.5.1). Catalysed by D-amino-acid dehydrogenase: EKL02_06580, EKL02_09625, EKL02_17000.
  Phenylpyruvate => 2-Hydroxyphenylacetate. Phenylpyruvate + Oxygen <=> 2-Hydroxyphenylacetate + CO2 (R01372, EC 1.13.11.27). Catalysed by 4-hydroxyphenylpyruvate dioxygenase: hppD (EKL02_08320).
  2-Phenylacetamide => Phenylacetic acid. 2-Phenylacetamide + H2O <=> Phenylacetic acid + Ammonia (R02540, EC 3.5.1.4). Catalysed by amidase: EKL02_06890.

Name of this pathway: Phenylalanine metabolism - Janthinobacterium sp. 17J80-10
KEGG pathway jaj00360
Class: Metabolism > Amino acid metabolism
